1660.0 (lanl/friendlyNets): genome-scale metabolic model of Schaalia odontolytica
File 1660.0.xml in the GitHub repository lanl/friendlyNets.

The model has 916 reactions, 873 metabolites and 564 genes. Metabolites by compartment: cytosol 797, extracellular space 76.
The model file names no subsystems; reactions are grouped by the subsystem or pathway that their identifiers have in BiGG, VMH, KEGG or MetaCyc, so a group may be only a fragment of its pathway.

Subsystems (reactions, genes):
- Reactions with no subsystem: 189, 171
- Transport: 94, 86
- Exchange and demand reactions: 79, 0
- Purine metabolism: 60, 42
- Pyrimidine metabolism: 36, 27
- Fatty acid biosynthesis: 24, 8
- Porphyrin and chlorophyll metabolism: 21, 9
- Glycine, serine and threonine metabolism: 19, 19
- Phenylalanine, tyrosine and tryptophan biosynthesis: 19, 17
- Cysteine and methionine metabolism: 18, 12
- Nicotinate and nicotinamide metabolism: 17, 13
- Terpenoid backbone biosynthesis: 16, 10
- Arginine and proline metabolism: 15, 9
- Glycolysis / Gluconeogenesis: 14, 17
- Folate biosynthesis: 12, 6
- Pantothenate and CoA biosynthesis: 12, 8
- Lysine biosynthesis: 12, 10
- Amino sugar and nucleotide sugar metabolism: 12, 11
- Ubiquinone and other terpenoid-quinone biosynthesis: 12, 8
- Valine, leucine and isoleucine biosynthesis: 11, 8
- Alanine, aspartate and glutamate metabolism: 11, 15
- Pentose phosphate pathway: 10, 10
- Peptidoglycan biosynthesis: 8, 7
- Pentose and glucuronate interconversions: 8, 7
- Fatty Acid Degradation: 8, 1
- Starch and sucrose metabolism: 7, 6
- Fructose and mannose metabolism: 7, 5
- One carbon pool by folate: 7, 5
- Galactose metabolism: 7, 8
- molybdenum cofactor biosynthesis: 7, 8
- Streptomycin biosynthesis: 6, 7
- Citrate cycle (TCA cycle): 6, 5
- Glycerophospholipid metabolism: 6, 6
- Riboflavin metabolism: 6, 1
- Inositol phosphate metabolism: 5, 5
- superpathway of chorismate metabolism: 4, 3
- Valine, leucine and isoleucine degradation: 4, 2
- Propanoate metabolism: 4, 6
- Carbon fixation in photosynthetic organisms: 3, 2
- Biotin metabolism: 3, 1
- D-Glutamine and D-glutamate metabolism: 3, 3
- Pyruvate metabolism: 3, 4
- Vitamin B6 metabolism: 3, 4
- Glyoxylate and dicarboxylate metabolism: 3, 2
- Sulfur metabolism: 3, 1
- Glycerolipid metabolism: 3, 5
- Thiamine metabolism: 3, 2
- 6-hydroxymethyl-dihydropterin diphosphate biosynthesis II (Methanocaldococcus): 3, 0
- ubiquinol-8 biosynthesis (eukaryotic): 3, 0
- glycine biosynthesis II: 3, 0
- Histidine metabolism: 2, 2
- glycerol-3-phosphate to cytochrome bo oxidase electron transfer: 2, 3
- Taurine and hypotaurine metabolism: 2, 3
- Phenylalanine metabolism: 2, 4
- Lipoic acid metabolism: 2, 1
- ATP biosynthesis: 2, 8
- D-Alanine metabolism: 2, 3
- aerobic respiration I (cytochrome c): 2, 4
- beta-Alanine metabolism: 2, 2
- long-chain fatty acid activation: 2, 6
- bis(guanylyl molybdenum cofactor) biosynthesis: 2, 1
- Nitrogen metabolism: 2, 0
- biotin biosynthesis I: 2, 0
- L-methionine biosynthesis I: 2, 0
- sulfide oxidation III (persulfide dioxygenase): 2, 0
- S-adenosyl-L-methionine cycle I: 1, 1
- (aminomethyl)phosphonate degradation: 1, 1
- D-arabinose degradation II: 1, 1
- ketogluconate metabolism: 1, 1
- L-lysine biosynthesis I: 1, 1
- glycerol degradation I: 1, 1
- superoxide radicals degradation: 1, 1
- Methane metabolism: 1, 1
- Aminoacyl-tRNA biosynthesis: 1, 1
- glycerol degradation V: 1, 4
- Glutathione metabolism: 1, 5
- heterolactic fermentation: 1, 1
- Tyrosine metabolism: 1, 1
- Butanoate metabolism: 1, 6
- acetoin degradation: 1, 1
- ophiobolin F biosynthesis: 1, 1
- enterobacterial common antigen biosynthesis: 1, 1
- Benzoate degradation: 1, 1
- pyruvate to cytochrome bo oxidase electron transfer: 1, 1
- Aminobenzoate degradation: 1, 1
- superpathway of histidine, purine, and pyrimidine biosynthesis: 1, 1
- superpathway of purine nucleotides de novo biosynthesis II: 1, 1
- pentose phosphate pathway (oxidative branch) I: 1, 1
- guanylyl molybdenum cofactor biosynthesis: 1, 1
- pyruvate fermentation to acetate and lactate I: 1, 3
- methylerythritol phosphate pathway I: 1, 1
- superpathway of fucose and rhamnose degradation: 1, 1
- lipoate biosynthesis and incorporation III (Bacillus): 1, 1
- glycogen degradation I: 1, 1
- Lysine degradation: 1, 0
- Tryptophan metabolism: 1, 0
- L-lysine degradation VII: 1, 0
- poly(ribitol phosphate) wall teichoic acid biosynthesis I (B. subtilis): 1, 0
- rubber biosynthesis: 1, 0
- mixed acid fermentation: 1, 0
- L-cysteine degradation II: 1, 0
- sulfur oxidation II (Fe+3-dependent): 1, 0

Biomass reaction biomass: 0.00719528 Siroheme + 0.0251172 Phosphatidylglycerol dioctadecanoyl + 0.00309563 Stearoyllipoteichoic acid (n=24), linked, unsubstituted + 0.00719528 Sulfate + 0.00309563 Stearoyllipoteichoic acid (n=24), linked, glucose substituted + 0.0251172 phosphatidylethanolamine dioctadecanoyl + 0.0251172 Stearoylcardiolipin (B. subtilis) + 0.00309563 Stearoyllipoteichoic acid (n=24), linked, N-acetyl-D-glucosamine + 0.00309563 tcam + 0.00719528 Ca2+ + 0.00719528 GSH + 0.00309563 Stearoyllipoteichoic acid (n=24), linked, D-alanine substituted + 0.00719528 Cl- + 0.00719528 Co2+ + 0.0116907 dGTP + 0.00719528 S-Adenosyl-L-methionine + 0.409331 Glycine + 0.176189 L-Phenylalanine + RNA transcription + Protein biosynthesis + 0.161028 L-Proline + 0.00719528 Calomide + 0.00719528 Mn2+ + 0.00719528 Tetrahydrofolate + 0.00719528 FAD + 0.0544956 L-Tryptophan + 0.0151845 TTP + 0.0424026 GTP + 0.00309563 glycerol teichoic acid (n=45), linked, unsubstituted + 0.11104 L-Tyrosine + 0.186842 L-Threonine + 0.267561 L-Alanine + 0.0261242 CTP + 0.261005 L-Glutamine + 41.2914 ATP + 0.00719528 NADP + 0.056954 L-Cysteine + 0.00719528 Fe2+ + 0.00719528 BIOT + 0.193398 L-Arginine + 0.00719528 Heme + 0.00719528 Putrescine + 0.34746 L-Leucine + 0.00719528 UDP-N-acetylglucosamine + 0.00719528 CoA + 0.00719528 ACP + 0.00719528 Spermidine + 0.148326 L-Aspartate + 0.00719528 TPP + 0.00309563 glycerol teichoic acid (n=45), linked, D-ala substituted + 0.00719528 Mg + 0.00309563 Bactoprenyl diphosphate + 0.00719528 NAD + DNA replication + 0.261005 L-Glutamate + 0.00309563 Peptidoglycan polymer (n subunits) + 0.0151845 dATP + 0.00719528 FMN + 0.00719528 K+ + 0.216753 L-Serine + 0.00719528 Zn2+ + 0.00719528 Menaquinone 8 + 0.307716 L-Valine + 0.148326 L-Asparagine + 41.257 H+ + 0.0819482 L-Histidine + 0.113498 L-Methionine + 0.0116907 dCTP + 0.00719528 Riboflavin + 0.270429 L-Isoleucine + 0.0282247 UTP + 0.00719528 5-Methyltetrahydrofolate + 0.00719528 fe3 + 0.323695 L-Lysine + 0.00719528 10-Formyltetrahydrofolate + 0.00309563 glycerol teichoic acid (n=45), linked, glucose substituted + 0.00719528 Ubiquinone-8 + 0.00719528 Cu2+ + 0.00719528 Pyridoxal phosphate + 0.00719528 2-Demethylmenaquinone 8 => 0.00719528 Cobinamide + 0.00719528 Dimethylbenzimidazole + Biomass + 41.2498 Phosphate + 0.00719528 apo-ACP + 41.257 ADP + 0.0123825 Peptidoglycan polymer (n-1 subunits) + 45.354 H2O + 0.184897 PPi